One subsystem of Aspergillus_fumigatus_gca_002234985.ASM223498v1-M--57.33766600515279 (zoey-rw/soil_microbe_GEMs), a genome-scale metabolic model of Aspergillus fumigatus: 9 reactions and 6 genes.
The model file names no subsystems; reactions are grouped by the subsystem or pathway that their identifiers have in BiGG, VMH, KEGG or MetaCyc, so a group may be only a fragment of its pathway.

1. sn-Glycerol-3-phosphate:NAD+ 2-oxidoreductase (1.1.1.8|1.1.1.94)
   glycerone phosphate + H+ + NADH(2-) => sn-glycerol 3-phosphate(2-) + NAD(1-)  (peroxisome)
   Genes: OXN07322

2. CTP:phosphatidate cytidyltransferase (2.7.7.41)
   CTP(4-) + H+ + phosphatidate => CDP-diacylglycerol(2-) + diphosphate(3-)  (cytosol)
   Genes: OXN01933

3. CTP:phosphatidate cytidyltransferase (2.7.7.41)
   CTP(4-) + H+ + phosphatidate => CDP-diacylglycerol(2-) + diphosphate(3-)  (mitochondrion)
   Genes: OXN01933

4. CDP-diacylglycerol:sn-glycerol-3-phosphate 3-phosphatidyltransferase (2.7.8.5)
   CDP-diacylglycerol(2-) + sn-glycerol 3-phosphate(2-) => CMP(2-) + 1-(3-sn-phosphatidyl)-sn-glycerol 3-phosphate + H+  (mitochondrion)

5. Phosphatidylglycerophosphate phosphohydrolase (3.1.3.27)
   H2O + 1-(3-sn-phosphatidyl)-sn-glycerol 3-phosphate => phosphatidylglycerol(1-) + phosphate  (mitochondrion)
   Genes: OXN05836

6. Phsophatidyl-L-serine carboxy-lyase (4.1.1.65)
   H+ + 3-sn-phosphatidyl-L-serine(1-) => CO2 + phosphatidylethanolamine zwitterion  (cytosol)
   Genes: OXN03606

7. S-adenosyl-L-methionine:phosphatidylethanolamine N-methyltransferase (2.1.1.17)
   S-adenosyl-L-methionine zwitterion + phosphatidylethanolamine zwitterion <=> S-adenosyl-L-homocysteine zwitterion + 2 H+ + phosphatidyl-N-methylethanolamine  (cytosol)
   Genes: OXN07512

8. S-adenosyl-L-methionine:phosphatidyl-N-methylethanolamine N-methyltransferase (2.1.1.16|2.1.1.71)
   S-adenosyl-L-methionine zwitterion + phosphatidyl-N-methylethanolamine <=> S-adenosyl-L-homocysteine zwitterion + 2 H+ + phosphatidyl-N,N-dimethylethanolamine  (cytosol)
   Genes: OXN10100

9. S-adenosyl-L-methionine:phosphatidyl-N-dimethylethanolamine N-methyltransferase (2.1.1.16|2.1.1.71)
   S-adenosyl-L-methionine zwitterion + phosphatidyl-N,N-dimethylethanolamine <=> S-adenosyl-L-homocysteine zwitterion + H+ + 1,2-diacyl-sn-glycero-3-phosphocholine  (cytosol)
   Genes: OXN10100

Subsystem: Glycerophospholipid metabolism